One subsystem of BV (cumbof/muODE), a genome-scale metabolic model of an organism or community that the file does not name: 100 reactions and 12 genes.

1. Butanoate:CoA ligase (AMP-forming), EC 6.2.1.2, 6.2.1.3
   ATP + CoA + Butyrate -> H+ + AMP + PPi + Butyryl-CoA  (cytosol)
   Genes: CP000139_1_1513 or CP000139_1_2746 or CP000139_1_9

2. Palmitate:CoA ligase (AMP-forming), EC 6.2.1.2, 6.2.1.3
   ATP + CoA + Palmitate -> H+ + AMP + PPi + Palmitoyl-CoA  (cytosol)
   Genes: CP000139_1_1513 or CP000139_1_2746 or CP000139_1_9

3. FACOAL140(ISO), EC 6.2.1.2, 6.2.1.3
   ATP + CoA + fa1 -> AMP + PPi + fa1coa  (cytosol)
   Genes: CP000139_1_1513 or CP000139_1_2746 or CP000139_1_9

4. FACOAL150(anteiso), EC 6.2.1.2, 6.2.1.3
   ATP + CoA + fa4 -> AMP + PPi + fa4coa  (cytosol)
   Genes: CP000139_1_1513 or CP000139_1_2746 or CP000139_1_9

5. FACOAL150(ISO), EC 6.2.1.2, 6.2.1.3
   ATP + CoA + fa3 -> AMP + PPi + fa3coa  (cytosol)
   Genes: CP000139_1_1513 or CP000139_1_2746 or CP000139_1_9

6. FACOAL160(ISO), EC 6.2.1.2, 6.2.1.3
   ATP + CoA + fa6 -> AMP + PPi + fa6coa  (cytosol)
   Genes: CP000139_1_1513 or CP000139_1_2746 or CP000139_1_9

7. FACOAL170(anteiso), EC 6.2.1.2, 6.2.1.3
   ATP + CoA + fa12 -> AMP + PPi + fa12coa  (cytosol)
   Genes: CP000139_1_1513 or CP000139_1_2746 or CP000139_1_9

8. FACOAL170(ISO), EC 6.2.1.2, 6.2.1.3
   ATP + CoA + fa11 -> AMP + PPi + fa11coa  (cytosol)
   Genes: CP000139_1_1513 or CP000139_1_2746 or CP000139_1_9

9. (3R)-3-Hydroxybutanoyl-[acyl-carrier-protein] hydro-lyase, EC 4.2.1.59
   (R)-3-Hydroxybutanoyl-[acyl-carrier protein] -> H2O + But-2-enoyl-[acyl-carrier protein]  (cytosol)
   Genes: CP000139_1_102

10. 3-hydroxyacyl-[acyl-carrier-protein] dehydratase (n-C4:0), EC 4.2.1.59
   (R)-3-Hydroxyacyl-[acyl-carrier protein] <-> H2O + But-2-enoyl-[acyl-carrier protein]  (cytosol)
   Genes: CP000139_1_102

11. (3R)-3-Hydroxybutanoyl-[acyl-carrier-protein] hydro-lyase, EC 2.3.1.85, 2.3.1.86
   D-3-Hydroxyhexanoyl-[acp] <-> H2O + (2E)-Hexenoyl-[acp]  (cytosol)
   Genes: CP000139_1_102 or CP000139_1_1513 or CP000139_1_2746 or CP000139_1_397 or CP000139_1_9

12. (3R)-3-Hydroxypalmitoyl-[acyl-carrier-protein] hydro-lyase, EC 2.3.1.85, 2.3.1.86
   R-3-hydroxypalmitoyl-acyl-carrierprotein- <-> H2O + (2E)-Hexadecenoyl-[acp]  (cytosol)
   Genes: CP000139_1_102 or CP000139_1_1513 or CP000139_1_2746 or CP000139_1_397 or CP000139_1_9

13. (3R)-3-Hydroxybutanoyl-[acyl-carrier-protein] hydro-lyase, EC 2.3.1.85, 2.3.1.86
   (R)-3-Hydroxyoctanoyl-[acyl-carrier protein] -> H2O + (2E)-Octenoyl-[acp]  (cytosol)
   Genes: CP000139_1_102 or CP000139_1_1513 or CP000139_1_2746 or CP000139_1_397 or CP000139_1_9

14. (3R)-3-Hydroxypalmitoyl-[acyl-carrier-protein] hydro-lyase, EC 2.3.1.85, 2.3.1.86
   HMA <-> H2O + (2E)-Tetradecenoyl-[acp]  (cytosol)
   Genes: CP000139_1_102 or CP000139_1_1513 or CP000139_1_2746 or CP000139_1_397 or CP000139_1_9

15. (3R)-3-Hydroxypalmitoyl-[acyl-carrier-protein]:NADP+ oxidoreductase, EC 2.3.1.85, 2.3.1.86
   NADP + R-3-hydroxypalmitoyl-acyl-carrierprotein- <-> H+ + NADPH + 3-oxohexadecanoyl-acp  (cytosol)
   Genes: CP000139_1_1022 or CP000139_1_1513 or CP000139_1_2746 or CP000139_1_397 or CP000139_1_9

16. (3R)-3-Hydroxyhexanoyl-[acyl-carrier-protein]:NADP+ oxidoreductase, EC 2.3.1.85, 2.3.1.86
   NADP + D-3-Hydroxyhexanoyl-[acp] <-> H+ + NADPH + 3-Oxohexanoyl-[acp]  (cytosol)
   Genes: CP000139_1_1022 or CP000139_1_1513 or CP000139_1_2746 or CP000139_1_397 or CP000139_1_9

17. (3R)-3-Hydroxybutanoyl-[acyl-carrier protein]:NADP+ oxidoreductase, EC 2.3.1.85, 2.3.1.86
   NADP + (R)-3-Hydroxybutanoyl-[acyl-carrier protein] <-> H+ + NADPH + Acetoacetyl-ACP  (cytosol)
   Genes: CP000139_1_1022 or CP000139_1_1513 or CP000139_1_2746 or CP000139_1_397 or CP000139_1_9

18. (3R)-3-Hydroxydodecanoyl-[acyl-carrier-protein]:NADP+ oxidoreductase, EC 2.3.1.85, 2.3.1.86
   NADP + D-3-Hydroxydodecanoyl-[acp] <-> H+ + NADPH + 3-oxododecanoyl-acp  (cytosol)
   Genes: CP000139_1_1022 or CP000139_1_1513 or CP000139_1_2746 or CP000139_1_397 or CP000139_1_9

19. (3R)-3-Hydroxyoctanoyl-[acyl-carrier-protein]:NADP+ oxidoreductase, EC 2.3.1.85, 2.3.1.86
   NADP + (R)-3-Hydroxyoctanoyl-[acyl-carrier protein] <-> H+ + NADPH + 3-oxooctanoyl-acp  (cytosol)
   Genes: CP000139_1_1022 or CP000139_1_1513 or CP000139_1_2746 or CP000139_1_397 or CP000139_1_9

20. (3R)-3-Hydroxytetradecanoyl-[acyl-carrier-protein]:NADP+ oxidoreductase, EC 2.3.1.85, 2.3.1.86
   NADP + HMA <-> H+ + NADPH + 3-oxotetradecanoyl-acp  (cytosol)
   Genes: CP000139_1_1022 or CP000139_1_1513 or CP000139_1_2746 or CP000139_1_397 or CP000139_1_9

21. Octanoyl-[acyl-carrier protein]:malonyl-[acyl-carrier-protein] C-acyltransferase (decarboxylating), EC 2.3.1.85, 2.3.1.86
   H+ + Octanoyl-ACP + Malonyl-acyl-carrierprotein- -> CO2 + 3-oxodecanoyl-acp + ACP  (cytosol)
   Genes: CP000139_1_1023 or CP000139_1_1031 or CP000139_1_1062 or CP000139_1_1513 or CP000139_1_2746 or CP000139_1_397 or CP000139_1_467 or CP000139_1_9

22. (3R)-3-Hydroxydecanoyl-[acyl-carrier-protein]:NADP+ oxidoreductase, EC 2.3.1.85, 2.3.1.86
   H+ + NADPH + 3-oxodecanoyl-acp -> NADP + (R)-3-Hydroxydecanoyl-[acyl-carrier protein]  (cytosol)
   Genes: CP000139_1_1022 or CP000139_1_1513 or CP000139_1_2746 or CP000139_1_397 or CP000139_1_9

23. (3R)-3-Hydroxybutanoyl-[acyl-carrier-protein] hydro-lyase, EC 2.3.1.85, 2.3.1.86
   (R)-3-Hydroxydecanoyl-[acyl-carrier protein] <-> H2O + (2E)-Decenoyl-[acp]  (cytosol)
   Genes: CP000139_1_102 or CP000139_1_1513 or CP000139_1_2746 or CP000139_1_397 or CP000139_1_9

24. Tetradecanoyl-[acyl-carrier protein]:malonyl-[acyl-carrier-protein] C-acyltransferase (decarboxylating), EC 2.3.1.85, 2.3.1.86
   H+ + Myristoyl-ACP + Malonyl-acyl-carrierprotein- -> CO2 + 3-oxohexadecanoyl-acp + ACP  (cytosol)
   Genes: CP000139_1_1023 or CP000139_1_1031 or CP000139_1_1062 or CP000139_1_1513 or CP000139_1_2746 or CP000139_1_397 or CP000139_1_467 or CP000139_1_9

25. dodecanoyl-[acyl-carrier-protein]:malonyl-[acyl-carrier-protein] C-acyltransferase (decarboxylating), EC 2.3.1.85, 2.3.1.86
   H+ + Dodecanoyl-ACP + Malonyl-acyl-carrierprotein- -> CO2 + 3-oxotetradecanoyl-acp + ACP  (cytosol)
   Genes: CP000139_1_1023 or CP000139_1_1031 or CP000139_1_1062 or CP000139_1_1513 or CP000139_1_2746 or CP000139_1_397 or CP000139_1_467 or CP000139_1_9

26. butyryl-[acyl-carrier protein]:malonyl-[acyl-carrier-protein] C-acyltransferase (decarboxylating), EC 2.3.1.85, 2.3.1.86
   H+ + Butyryl-ACP + Malonyl-acyl-carrierprotein- -> CO2 + 3-Oxohexanoyl-[acp] + ACP  (cytosol)
   Genes: CP000139_1_1023 or CP000139_1_1031 or CP000139_1_1062 or CP000139_1_1513 or CP000139_1_2746 or CP000139_1_397 or CP000139_1_467 or CP000139_1_9

27. Acyl-[acyl-carrier-protein]:malonyl-[acyl-carrier-protein] C-acyltransferase (decarboxylating), EC 2.3.1.85, 2.3.1.86
   H+ + Malonyl-acyl-carrierprotein- + Acetyl-ACP -> CO2 + Acetoacetyl-ACP + ACP  (cytosol)
   Genes: CP000139_1_1023 or CP000139_1_1031 or CP000139_1_1062 or CP000139_1_1513 or CP000139_1_2746 or CP000139_1_397 or CP000139_1_467 or CP000139_1_9

28. Decanoyl-[acyl-carrier protein]:malonyl-[acyl-carrier-protein] C-acyltransferase (decarboxylating), EC 2.3.1.85, 2.3.1.86
   H+ + Decanoyl-ACP + Malonyl-acyl-carrierprotein- -> CO2 + 3-oxododecanoyl-acp + ACP  (cytosol)
   Genes: CP000139_1_1023 or CP000139_1_1031 or CP000139_1_1062 or CP000139_1_1513 or CP000139_1_2746 or CP000139_1_397 or CP000139_1_467 or CP000139_1_9

29. hexanoyl-[acyl-carrier protein]:malonyl-[acyl-carrier-protein] C-acyltransferase (decarboxylating), EC 2.3.1.85, 2.3.1.86
   H+ + Hexanoyl-ACP + Malonyl-acyl-carrierprotein- -> CO2 + 3-oxooctanoyl-acp + ACP  (cytosol)
   Genes: CP000139_1_1023 or CP000139_1_1031 or CP000139_1_1062 or CP000139_1_1513 or CP000139_1_2746 or CP000139_1_397 or CP000139_1_467 or CP000139_1_9

30. 4-methyl-3-oxo-hexanoyl-ACP:NADP+ oxidoreductase, EC 1.1.1.100
   H+ + NADPH + 4-methyl-3-oxo-hexanoyl-ACP <-> NADP + 4-methyl-3-hydroxy-hexanoyl-ACP  (cytosol)
   Genes: CP000139_1_1022 or CP000139_1_397

31. 6-methyl-3-oxo-octanoyl-ACP:NADP+ oxidoreductase, EC 1.1.1.100
   H+ + NADPH + 6-methyl-3-oxo-octanoyl-ACP <-> NADP + 6-methyl-3-hydroxy-octanoyl-ACP  (cytosol)
   Genes: CP000139_1_1022 or CP000139_1_397

32. 8-methyl-3-oxo-decanoyl-ACP:NADP+ oxidoreductase, EC 1.1.1.100
   H+ + NADPH + 8-methyl-3-oxo-decanoyl-ACP <-> NADP + 8-methyl-3-hydroxy-decanoyl-ACP  (cytosol)
   Genes: CP000139_1_1022 or CP000139_1_397

33. 10-methyl-3-oxo-dodecanoyl-ACP:NADP+ oxidoreductase, EC 1.1.1.100
   H+ + NADPH + 10-methyl-3-oxo-dodecanoyl-ACP <-> NADP + 10-methyl-3-hydroxy-dodecanoyl-ACP  (cytosol)
   Genes: CP000139_1_1022 or CP000139_1_397

34. 12-methyl-3-oxo-tetra-decanoyl-ACP:NADP+ oxidoreductase, EC 1.1.1.100
   H+ + NADPH + 12-methyl-3-oxo-tetra-decanoyl-ACP <-> NADP + 12-methyl-3-hydroxy-tetra-decanoyl-ACP  (cytosol)
   Genes: CP000139_1_1022 or CP000139_1_397

35. 14-methyl-3-oxo-hexa-decanoyl-ACP:NADP+ oxidoreductase, EC 1.1.1.100
   H+ + NADPH + 14-methyl-3-oxo-hexa-decanoyl-ACP <-> NADP + 14-methyl-3-hydroxy-hexa-decanoyl-ACP  (cytosol)
   Genes: CP000139_1_1022 or CP000139_1_397

36. 5-methyl-3-oxo-hexanoyl-ACP:NADP+ oxidoreductase, EC 1.1.1.100
   H+ + NADPH + 5-methyl-3-oxo-hexanoyl-ACP <-> NADP + 5-methyl-3-hydroxy-hexanoyl-ACP  (cytosol)
   Genes: CP000139_1_1022 or CP000139_1_397

37. 7-methyl-3-oxo-octanoyl-ACP:NADP+ oxidoreductase, EC 1.1.1.100
   H+ + NADPH + 7-methyl-3-oxo-octanoyl-ACP <-> NADP + 7-methyl-3-hydroxy-octanoyl-ACP  (cytosol)
   Genes: CP000139_1_1022 or CP000139_1_397

38. 9-methyl-3-oxo-decanoyl-ACP:NADP+ oxidoreductase, EC 1.1.1.100
   H+ + NADPH + 9-methyl-3-oxo-decanoyl-ACP <-> NADP + 9-methyl-3-hydroxy-decanoyl-ACP  (cytosol)
   Genes: CP000139_1_1022 or CP000139_1_397

39. 11-methyl-3-oxo-dodecanoyl-ACP:NADP+ oxidoreductase, EC 1.1.1.100
   H+ + NADPH + 11-methyl-3-oxo-dodecanoyl-ACP <-> NADP + 11-methyl-3-hydroxy-dodecanoyl-ACP  (cytosol)
   Genes: CP000139_1_1022 or CP000139_1_397

40. 13-methyl-3-oxo-tetra-decanoyl-ACP:NADP+ oxidoreductase, EC 1.1.1.100
   H+ + NADPH + 13-methyl-3-oxo-tetra-decanoyl-ACP <-> NADP + 13-methyl-3-hydroxy-tetra-decanoyl-ACP  (cytosol)
   Genes: CP000139_1_1022 or CP000139_1_397

41. 15-methyl-3-oxo-hexa-decanoyl-ACP:NADP+ oxidoreductase, EC 1.1.1.100
   H+ + NADPH + 15-methyl-3-oxo-hexa-decanoyl-ACP <-> NADP + 15-methyl-3-hydroxy-hexa-decanoyl-ACP  (cytosol)
   Genes: CP000139_1_1022 or CP000139_1_397

42. 4-methyl-3-oxo-pentanoyl-ACP:NADP+ oxidoreductase, EC 1.1.1.100
   H+ + NADPH + 4-methyl-3-oxo-pentanoyl-ACP <-> NADP + 4-methyl-3-hydroxy-pentanoyl-ACP  (cytosol)
   Genes: CP000139_1_1022 or CP000139_1_397

43. 6-methyl-3-oxo-heptanoyl-ACP:NADP+ oxidoreductase, EC 1.1.1.100
   H+ + NADPH + 6-methyl-3-oxo-heptanoyl-ACP <-> NADP + 6-methyl-3-hydroxy-heptanoyl-ACP  (cytosol)
   Genes: CP000139_1_1022 or CP000139_1_397

44. 8-methyl-3-oxo-nonanoyl-ACP:NADP+ oxidoreductase, EC 1.1.1.100
   H+ + NADPH + 8-methyl-3-oxo-nonanoyl-ACP <-> NADP + 8-methyl-3-hydroxy-nonanoyl-ACP  (cytosol)
   Genes: CP000139_1_1022 or CP000139_1_397

45. 10-methyl-3-oxo-undecanoyl-ACP:NADP+ oxidoreductase, EC 1.1.1.100
   H+ + NADPH + 10-methyl-3-oxo-undecanoyl-ACP <-> NADP + 10-methyl-3-hydroxy-undecanoyl-ACP  (cytosol)
   Genes: CP000139_1_1022 or CP000139_1_397

46. 12-methyl-3-oxo-tridecanoyl-ACP:NADP+ oxidoreductase, EC 1.1.1.100
   H+ + NADPH + 12-methyl-3-oxo-tridecanoyl-ACP <-> NADP + 12-methyl-3-hydroxy-tridecanoyl-ACP  (cytosol)
   Genes: CP000139_1_1022 or CP000139_1_397

47. 14-methyl-3-oxo-pentadecanoyl-ACP:NADP+ oxidoreductase, EC 1.1.1.100
   H+ + NADPH + 14-methyl-3-oxo-pentadecanoyl-ACP <-> NADP + 14-methyl-3-hydroxy-pentadecanoyl-ACP  (cytosol)
   Genes: CP000139_1_1022 or CP000139_1_397

48. 3-Hydroxyoctodecanoyl-ACP:NADP+ oxidoreductase, EC 1.1.1.100
   H+ + NADPH + 3-Oxooctodecanoyl-ACP <-> NADP + 3-Hydroxyoctodecanoyl-ACP  (cytosol)
   Genes: CP000139_1_1022 or CP000139_1_397

49. Dodecanoyl-[acyl-carrier-protein] hydrolase, EC 3.1.2.21
   H2O + Dodecanoyl-ACP -> H+ + ACP + ddca  (cytosol)
   Genes: CP000139_1_2510 or CP000139_1_3055

50. acyl-coenzyme A ligase, EC 6.2.1.2, 6.2.1.3
   ATP + CoA + ddca -> H+ + AMP + PPi + Lauroyl-CoA  (cytosol)
   Genes: CP000139_1_1513 or CP000139_1_2746 or CP000139_1_9

51. (3R)-3-Hydroxypalmitoyl-[acyl-carrier protein] hydro-lyase, EC 4.2.1.59
   R-3-hydroxypalmitoyl-acyl-carrierprotein- <-> H2O + 2-Hexadecenoyl-[acyl-carrier protein]  (cytosol)
   Genes: CP000139_1_102

52. 3-oxoacyl-[acyl-carrier-protein] synthase (n-C12:1), EC 2.3.1.179, 2.3.1.41
   H+ + Malonyl-acyl-carrierprotein- + cis-dec-3-enoyl-[acyl-carrier protein] -> CO2 + ACP + 3-oxo-cis-dodec-5-enoyl-[acyl-carrier protein]  (cytosol)
   Genes: CP000139_1_1023 or CP000139_1_1031 or CP000139_1_1062

53. 3-oxoacyl-[acyl-carrier-protein] reductase (n-C12:1), EC 1.1.1.100
   H+ + NADPH + 3-oxo-cis-dodec-5-enoyl-[acyl-carrier protein] <-> NADP + (R)-3-hydroxy-cis-dodec-5-enoyl-[acyl-carrier protein]  (cytosol)
   Genes: CP000139_1_1022 or CP000139_1_397

54. 3-hydroxyacyl-[acyl-carrier-protein] dehydratase (n-C12:1), EC 4.2.1.59
   (R)-3-hydroxy-cis-dodec-5-enoyl-[acyl-carrier protein] -> H2O + trans-3-cis-5-dodecenoyl-[acyl-carrier protein]  (cytosol)
   Genes: CP000139_1_102

55. 3-oxoacyl-[acyl-carrier-protein] synthase (n-C14:1), EC 2.3.1.179, 2.3.1.41
   H+ + Malonyl-acyl-carrierprotein- + cis-dodec-5-enoyl-[acyl-carrier protein] -> CO2 + ACP + 3-oxo-cis-myristol-7-eoyl-[acyl-carrier protein]  (cytosol)
   Genes: CP000139_1_1023 or CP000139_1_1031 or CP000139_1_1062

56. 3-oxoacyl-[acyl-carrier-protein] reductase (n-C14:1), EC 1.1.1.100
   H+ + NADPH + 3-oxo-cis-myristol-7-eoyl-[acyl-carrier protein] <-> NADP + (R)-3-hydroxy-cis-myristol-7-eoyl-[acyl-carrier protein]  (cytosol)
   Genes: CP000139_1_1022 or CP000139_1_397

57. 3-hydroxyacyl-[acyl-carrier-protein] dehydratase (n-C14:1), EC 4.2.1.59
   (R)-3-hydroxy-cis-myristol-7-eoyl-[acyl-carrier protein] -> H2O + trans-3-cis-7-myristoleoyl-[acyl-carrier protein]  (cytosol)
   Genes: CP000139_1_102

58. 3-oxoacyl-[acyl-carrier-protein] synthase (n-C16:1), EC 2.3.1.179, 2.3.1.41
   H+ + Malonyl-acyl-carrierprotein- + Tetradecenoyl-ACP -> CO2 + ACP + 3-oxo-cis-palm-9-eoyl-[acyl-carrier protein]  (cytosol)
   Genes: CP000139_1_1023 or CP000139_1_1031 or CP000139_1_1062

59. 3-oxoacyl-[acyl-carrier-protein] reductase (n-C16:1), EC 1.1.1.100
   H+ + NADPH + 3-oxo-cis-palm-9-eoyl-[acyl-carrier protein] <-> NADP + (R)-3-hydroxy-cis-palm-9-eoyl-[acyl-carrier protein]  (cytosol)
   Genes: CP000139_1_1022 or CP000139_1_397

60. 3-hydroxyacyl-[acyl-carrier-protein] dehydratase (n-C16:1), EC 4.2.1.59
   (R)-3-hydroxy-cis-palm-9-eoyl-[acyl-carrier protein] -> H2O + trans-3-cis-9-palmitoleoyl-[acyl-carrier protein]  (cytosol)
   Genes: CP000139_1_102

61. 3-oxoacyl-[acyl-carrier-protein] synthase (n-C18:0), EC 2.3.1.179, 2.3.1.41
   H+ + Malonyl-acyl-carrierprotein- + Palmitoyl-ACP -> CO2 + ACP + 3-Oxooctadecanoyl-[acyl-carrier protein]  (cytosol)
   Genes: CP000139_1_1023 or CP000139_1_1031 or CP000139_1_1062

62. 3-oxoacyl-[acyl-carrier-protein] reductase (n-C18:0), EC 1.1.1.100
   H+ + NADPH + 3-Oxooctadecanoyl-[acyl-carrier protein] <-> NADP + R-3-Hydroxyoctadecanoyl-acyl-carrierprotein-  (cytosol)
   Genes: CP000139_1_1022 or CP000139_1_397

63. 3-hydroxyacyl-[acyl-carrier-protein] dehydratase (n-C18:0), EC 4.2.1.59
   R-3-Hydroxyoctadecanoyl-acyl-carrierprotein- -> H2O + trans-octadec-2-enoyl-[acyl-carrier protein]  (cytosol)
   Genes: CP000139_1_102

64. 3-oxoacyl-[acyl-carrier-protein] synthase (n-C18:1), EC 2.3.1.179, 2.3.1.41
   H+ + Malonyl-acyl-carrierprotein- + Hexadecenoyl-ACP -> CO2 + ACP + 3-oxo-cis-vacc-11-enoyl-[acyl-carrier protein]  (cytosol)
   Genes: CP000139_1_1023 or CP000139_1_1031 or CP000139_1_1062

65. 3-oxoacyl-[acyl-carrier-protein] reductase (n-C18:1), EC 1.1.1.100
   H+ + NADPH + 3-oxo-cis-vacc-11-enoyl-[acyl-carrier protein] <-> NADP + (R)-3-hydroxy-cis-vacc-11-enoyl-[acyl-carrier protein]  (cytosol)
   Genes: CP000139_1_1022 or CP000139_1_397

66. 3-hydroxyacyl-[acyl-carrier-protein] dehydratase (n-C18:1), EC 4.2.1.59
   (R)-3-hydroxy-cis-vacc-11-enoyl-[acyl-carrier protein] -> H2O + trans-3-cis-11-vacceoyl-[acyl-carrier protein]  (cytosol)
   Genes: CP000139_1_102

67. fatty-acyl-ACP hydrolase, EC 3.1.2.14
   H2O + Decanoyl-ACP -> H+ + ACP + Decanoate  (cytosol)

68. fatty-acid--CoA ligase (decanoate), peroxisomal, EC 6.2.1.2, 6.2.1.3
   ATP + CoA + Decanoate -> H+ + AMP + PPi + Decanoyl-CoA  (cytosol)
   Genes: CP000139_1_1513 or CP000139_1_2746 or CP000139_1_9

69. fatty-acyl-ACP hydrolase, EC 3.1.2.14
   H2O + Myristoyl-ACP -> H+ + ACP + Myristic acid  (cytosol)

70. acyl-coenzyme A ligase, EC 6.2.1.2, 6.2.1.3
   ATP + CoA + Myristic acid -> H+ + AMP + PPi + Myristoyl-CoA  (cytosol)
   Genes: CP000139_1_1513 or CP000139_1_2746 or CP000139_1_9

71. fatty-acyl-ACP hydrolase, EC 3.1.2.14
   H2O + Octanoyl-ACP -> H+ + ACP + octanoate  (cytosol)

72. octanoyl-CoA ligase, EC 6.2.1.2, 6.2.1.3
   ATP + CoA + octanoate -> H+ + AMP + PPi + Octanoyl-CoA  (cytosol)
   Genes: CP000139_1_1513 or CP000139_1_2746 or CP000139_1_9

73. fatty-acid-CoA ligase (decanoate transport via vectoral Co-A coupling), EC 6.2.1.2, 6.2.1.3
   ATP [cytosol] + CoA [cytosol] + H+ [extracellular space] + Decanoate [extracellular space] -> 2 H+ [cytosol] + AMP [cytosol] + PPi [cytosol] + Decanoyl-CoA [cytosol]
   Genes: CP000139_1_1513 or CP000139_1_2746 or CP000139_1_9

74. fatty-acid-CoA ligase (dodecanoate transport via vectoral Co-A coupling), EC 6.2.1.2, 6.2.1.3
   ATP [cytosol] + CoA [cytosol] + H+ [extracellular space] + ddca [extracellular space] -> 2 H+ [cytosol] + AMP [cytosol] + PPi [cytosol] + Lauroyl-CoA [cytosol]
   Genes: CP000139_1_1513 or CP000139_1_2746 or CP000139_1_9

75. fatty-acid-CoA ligase (tetradecanoate transport via vectoral Co-A coupling), EC 6.2.1.2, 6.2.1.3
   ATP [cytosol] + CoA [cytosol] + H+ [extracellular space] + Myristic acid [extracellular space] -> 2 H+ [cytosol] + AMP [cytosol] + PPi [cytosol] + Myristoyl-CoA [cytosol]
   Genes: CP000139_1_1513 or CP000139_1_2746 or CP000139_1_9

76. fatty-acid-CoA ligase (tetradecenoate transport via vectoral Co-A coupling), EC 6.2.1.2, 6.2.1.3
   ATP [cytosol] + CoA [cytosol] + H+ [extracellular space] + tetradecenoate [extracellular space] -> H+ [cytosol] + AMP [cytosol] + PPi [cytosol] + Tetradecenoyl-CoA [cytosol]
   Genes: CP000139_1_1513 or CP000139_1_2746 or CP000139_1_9

77. fatty-acid-CoA ligase (hexadecanoate transport via vectoral Co-A coupling), EC 6.2.1.2, 6.2.1.3
   ATP [cytosol] + CoA [cytosol] + H+ [extracellular space] + Palmitate [extracellular space] -> 2 H+ [cytosol] + AMP [cytosol] + PPi [cytosol] + Palmitoyl-CoA [cytosol]
   Genes: CP000139_1_1513 or CP000139_1_2746 or CP000139_1_9

78. fatty-acid-CoA ligase (hexadecenoate transport via vectoral Co-A coupling), EC 6.2.1.2, 6.2.1.3
   ATP [cytosol] + CoA [cytosol] + H+ [extracellular space] + hexadecenoate [extracellular space] -> H+ [cytosol] + AMP [cytosol] + PPi [cytosol] + Hexadecenoyl-CoA [cytosol]
   Genes: CP000139_1_1513 or CP000139_1_2746 or CP000139_1_9

79. fatty-acid-CoA ligase (octadecanoate transport via vectoral Co-A coupling), EC 6.2.1.2, 6.2.1.3
   ATP [cytosol] + CoA [cytosol] + H+ [extracellular space] + ocdca [extracellular space] -> 2 H+ [cytosol] + AMP [cytosol] + PPi [cytosol] + strcoa [cytosol]
   Genes: CP000139_1_1513 or CP000139_1_2746 or CP000139_1_9

80. fatty-acid-CoA ligase (octadecenoate transport via vectoral Co-A coupling), EC 6.2.1.2, 6.2.1.3
   ATP [cytosol] + CoA [cytosol] + H+ [extracellular space] + octadecenoate [extracellular space] -> H+ [cytosol] + AMP [cytosol] + PPi [cytosol] + Octadecenoyl-CoA [cytosol]
   Genes: CP000139_1_1513 or CP000139_1_2746 or CP000139_1_9

81. fatty-acid-CoA ligase (hexanoate transport via vectoral Co-A coupling), EC 6.2.1.2, 6.2.1.3
   ATP [cytosol] + CoA [cytosol] + H+ [extracellular space] + Hexanoate [extracellular space] -> 2 H+ [cytosol] + AMP [cytosol] + PPi [cytosol] + Hexanoyl-CoA [cytosol]
   Genes: CP000139_1_1513 or CP000139_1_2746 or CP000139_1_9

82. fatty-acid-CoA ligase (octanoate transport via vectoral Co-A coupling), EC 6.2.1.2, 6.2.1.3
   ATP [cytosol] + CoA [cytosol] + H+ [extracellular space] + octanoate [extracellular space] -> 2 H+ [cytosol] + AMP [cytosol] + PPi [cytosol] + Octanoyl-CoA [cytosol]
   Genes: CP000139_1_1513 or CP000139_1_2746 or CP000139_1_9

83. fatty-acid--CoA ligase (octadecynoate), EC 6.2.1.2, 6.2.1.3
   ATP + CoA + octadecynoate -> AMP + PPi + Octadecynoyl-CoA  (cytosol)
   Genes: CP000139_1_1513 or CP000139_1_2746 or CP000139_1_9

84. fatty-acyl-ACP hydrolase, EC 3.1.2.14
   H2O + Octadecanoyl-ACP -> H+ + ACP + ocdca  (cytosol)

85. acyl-coenzyme A ligase, EC 6.2.1.2, 6.2.1.3
   ATP + CoA + ocdca -> H+ + AMP + PPi + strcoa  (cytosol)
   Genes: CP000139_1_1513 or CP000139_1_2746 or CP000139_1_9

86. fatty-acid--CoA ligase (Iso-C16:1), EC 6.2.1.2, 6.2.1.3
   ATP + CoA + Fatty acid (Iso-C16:1) <-> H+ + AMP + PPi + Iso-C16:1 CoA  (cytosol)
   Genes: CP000139_1_1513 or CP000139_1_2746 or CP000139_1_9

87. fatty-acid--CoA ligase (anteiso-C17:1), EC 6.2.1.2, 6.2.1.3
   ATP + CoA + Fatty acid (Anteiso-C17:1) <-> H+ + AMP + PPi + Anteiso-C17:1 CoA  (cytosol)
   Genes: CP000139_1_1513 or CP000139_1_2746 or CP000139_1_9

88. fatty-acid--CoA ligase (Iso-C17:1), EC 6.2.1.2, 6.2.1.3
   ATP + CoA + Fatty acid (Iso-C17:1) <-> H+ + AMP + PPi + Iso-C17:1 CoA  (cytosol)
   Genes: CP000139_1_1513 or CP000139_1_2746 or CP000139_1_9

89. fatty-acid--CoA ligase (Iso-C14:0), EC 6.2.1.2, 6.2.1.3
   ATP + CoA + fa1 -> AMP + PPi + Iso-C14:0 CoA  (cytosol)
   Genes: CP000139_1_1513 or CP000139_1_2746 or CP000139_1_9

90. fatty-acid--CoA ligase (anteiso-C15:0), EC 6.2.1.2, 6.2.1.3
   ATP + CoA + fa4 -> AMP + PPi + Anteiso-C15:0 CoA  (cytosol)
   Genes: CP000139_1_1513 or CP000139_1_2746 or CP000139_1_9

91. fatty-acid--CoA ligase (Iso-C15:0), EC 6.2.1.2, 6.2.1.3
   ATP + CoA + fa3 -> AMP + PPi + Iso-C15:0 CoA  (cytosol)
   Genes: CP000139_1_1513 or CP000139_1_2746 or CP000139_1_9

92. fatty-acid--CoA ligase (Iso-C16:0), EC 6.2.1.2, 6.2.1.3
   ATP + CoA + fa6 -> AMP + PPi + Iso-C16:0 CoA  (cytosol)
   Genes: CP000139_1_1513 or CP000139_1_2746 or CP000139_1_9

93. fatty-acid--CoA ligase (Iso-C17:0), EC 6.2.1.2, 6.2.1.3
   ATP + CoA + fa11 -> AMP + PPi + Iso-C17:0 CoA  (cytosol)
   Genes: CP000139_1_1513 or CP000139_1_2746 or CP000139_1_9

94. acyl coa transferase (c18:1(c9)), EC 6.2.1.2, 6.2.1.3
   ATP + CoA + Oleate -> H+ + AMP + PPi + cis-octadec-9-enoyl-coa  (cytosol)
   Genes: CP000139_1_1513 or CP000139_1_2746 or CP000139_1_9

95. b-ketoacyl synthetase (Iso-C14:0), EC 2.3.1.179, 2.3.1.41
   12 H+ + 8 NADPH + 4 Malonyl-acyl-carrierprotein- + Iso-C6:0 ACP -> 4 CO2 + 4 H2O + 8 NADP + 4 ACP + Iso-C14:0 ACP  (cytosol)
   Genes: CP000139_1_1023 or CP000139_1_1031 or CP000139_1_1062

96. b-ketoacyl synthetase (Iso-C15:0), EC 2.3.1.179, 2.3.1.41
   12 H+ + 8 NADPH + 4 Malonyl-acyl-carrierprotein- + Iso-C7:0 ACP -> 4 CO2 + 4 H2O + 8 NADP + 4 ACP + iso-C15:0 ACP  (cytosol)
   Genes: CP000139_1_1023 or CP000139_1_1031 or CP000139_1_1062

97. b-ketoacyl synthetase (C15:0), EC 2.3.1.179, 2.3.1.41
   15 H+ + 10 NADPH + 5 Malonyl-acyl-carrierprotein- + Fatty Acid (n-C5:0 ACP) -> 5 CO2 + 5 H2O + 10 NADP + 5 ACP + pentadecanoyl-ACP (n-C15:0ACP)  (cytosol)
   Genes: CP000139_1_1023 or CP000139_1_1031 or CP000139_1_1062

98. b-ketoacyl synthetase (Iso-C16:0), EC 2.3.1.179, 2.3.1.41
   15 H+ + 10 NADPH + 5 Malonyl-acyl-carrierprotein- + Iso-C6:0 ACP -> 5 CO2 + 5 H2O + 10 NADP + 5 ACP + Iso-C16:0 ACP  (cytosol)
   Genes: CP000139_1_1023 or CP000139_1_1031 or CP000139_1_1062

99. b-ketoacyl synthetase (C17:0), EC 2.3.1.179, 2.3.1.41
   18 H+ + 12 NADPH + 6 Malonyl-acyl-carrierprotein- + Fatty Acid (n-C5:0 ACP) -> 6 CO2 + 6 H2O + 12 NADP + 6 ACP + heptadecanoyl-ACP (n-C17:0ACP)  (cytosol)
   Genes: CP000139_1_1023 or CP000139_1_1031 or CP000139_1_1062

100. RXN-9548, EC 3.1.2.14
   H2O + Stearoyl-[acyl-carrier protein] -> H+ + ACP + ocdca  (cytosol)

Genes: CP000139_1_1513, CP000139_1_2746, CP000139_1_9, CP000139_1_102, CP000139_1_397, CP000139_1_1022, CP000139_1_1023, CP000139_1_1031, CP000139_1_1062, CP000139_1_467, CP000139_1_2510, CP000139_1_3055

Subsystem: stearate biosynthesis IV